Edwardsiella_ictaluri_Metacyc (JunGeng/Microbiota-D3): superpathway of pyrimidine deoxyribonucleotides de novo biosynthesis (E. coli)
Organism: Edwardsiella ictaluri
9 reactions and 8 genes.

1. UDP reductase, EC 1.17.4.1
   Red-Thioredoxin + UDP => dUDP + Ox-Thioredoxin + H2O  (system)
   Genes: nrdB [WP_015871909.1]

2. dUDP kinase, EC 2.7.4.6
   ATP + dUDP => ADP + dUTP  (system)
   Genes: ndk [WP_015872411.1]

3. dUTP diphosphatase;dUTP pyrophosphohydrolase;deoxyuridine 5'-triphosphate nucleotidohydrolase;deoxyuridine triphosphatase, EC 3.6.1.23, 3.6.1.9
   dUTP + H2O => dUMP + diphosphate + H+  (system)
   Genes: dut [WP_015869536.1] or nudI [WP_015872521.1]

4. dTMP synthase;thymidylate synthase;5,10-methylenetetrahydrofolate:dUMP C-methyltransferase, EC 2.1.1.45
   dUMP + (-)CH2H4folate => DIHYDROFOLATE-GLU-N + dTMP  (system)
   Genes: thyA [WP_015870215.1]

5. thymidylate kinase;dTMP kinase, EC 2.7.4.12, 2.7.4.13, 2.7.4.9
   ATP + dTMP => ADP + dTDP  (system)
   Genes: tmk [WP_015871653.1]

6. dTDP kinase, EC 2.7.4.6
   ATP + dTDP => ADP + dTTP  (system)
   Genes: adk [WP_015870511.1] or ndk [WP_015872411.1]

7. CDP reductase, EC 1.17.4.1
   CDP + Red-Thioredoxin => dCDP + Ox-Thioredoxin + H2O  (system)
   Genes: nrdB [WP_015871909.1]

8. dCDP kinase, EC 2.7.4.6
   ATP + dCDP => ADP + dCTP  (system)
   Genes: adk [WP_015870511.1] or ndk [WP_015872411.1]

9. dCTP deaminase, EC 3.5.4.13
   dCTP + H+ + H2O => ammonium + dUTP  (system)
   Genes: dcd [WP_012848051.1]

Genes: dut, nudI, ndk, tmk, adk, dcd, nrdB, thyA